# Pentose phosphate pathway - Burkholderia sp. CCGE1003
KEGG pathway bgf00030
Organism: Burkholderia sp. CCGE1003 (Prokaryotes > Bacteria > Betaproteobacteria > Burkholderia)
The steps and any description are KEGG's general ones. This genome's genes are matched to them by orthology.
Class: Metabolism > Carbohydrate metabolism

The pentose phosphate pathway is a process of glucose turnover that produces NADPH as reducing equivalents and pentoses as essential parts of nucleotides. There are two different phases in the pathway. One is irreversible oxidative phase in which glucose-6P is converted to ribulose-5P by oxidative decarboxylation, and NADPH is generated. The other is reversible non-oxidative phase in which phosphorylated sugars are interconverted to generate xylulose-5P, ribulose-5P, and ribose-5P. Phosphoribosyl pyrophosphate (PRPP) formed from ribose-5P is an activated compound used in the biosynthesis of histidine and purine/pyrimidine nucleotides. This pathway map also shows the Entner-Doudoroff pathway where 6-P-gluconate is dehydrated and then cleaved into pyruvate and glyceraldehyde-3P.

Pentose phosphate pathway (Pentose phosphate cycle) (module M00004, complete in this genome)
(1) beta-D-Glucose 6-phosphate => D-Glucono-1,5-lactone 6-phosphate. beta-D-Glucose 6-phosphate + NADP+ <=> D-Glucono-1,5-lactone 6-phosphate + NADPH + H+ (R02736, EC 1.1.1.363, 1.1.1.49). Catalysed by glucose-6-phosphate 1-dehydrogenase: BC1003_0886, BC1003_5730, BC1003_4793. Alternatively: beta-D-Glucose 6-phosphate + NAD+ <=> D-Glucono-1,5-lactone 6-phosphate + NADH + H+ (R10907, EC 1.1.1.363). Catalysed by glucose-6-phosphate 1-dehydrogenase: BC1003_0886, BC1003_5730, BC1003_4793.
(2) D-Glucono-1,5-lactone 6-phosphate => 6-Phospho-D-gluconate. D-Glucono-1,5-lactone 6-phosphate + H2O <=> 6-Phospho-D-gluconate (R02035, EC 3.1.1.31). Catalysed by 6-phosphogluconolactonase: BC1003_0885; 6-phosphogluconolactonase: BC1003_1025.
(3) 6-Phospho-D-gluconate => D-Ribulose 5-phosphate. 6-Phospho-D-gluconate + NADP+ <=> D-Ribulose 5-phosphate + CO2 + NADPH + H+ (R01528, EC 1.1.1.44). Catalysed by 6-phosphogluconate dehydrogenase: BC1003_3689, BC1003_4261. Alternatively: 6-Phospho-D-gluconate + NAD+ <=> D-Ribulose 5-phosphate + CO2 + NADH + H+ (R10221, EC 1.1.1.343). Catalysed by 6-phosphogluconate dehydrogenase: BC1003_3689, BC1003_4261.
(4) D-Ribulose 5-phosphate <=> D-Xylulose 5-phosphate (R01529, EC 5.1.3.1). Catalysed by ribulose-phosphate 3-epimerase: BC1003_3080, BC1003_5446.
(5) From the product of step 3: D-Ribulose 5-phosphate <=> D-Ribose 5-phosphate. D-Ribose 5-phosphate <=> D-Ribulose 5-phosphate (R01056, EC 5.3.1.6). Catalysed by ribose 5-phosphate isomerase A: BC1003_1422.
(6) D-Ribose 5-phosphate + D-Xylulose 5-phosphate <=> Sedoheptulose 7-phosphate + D-Glyceraldehyde 3-phosphate. Sedoheptulose 7-phosphate + D-Glyceraldehyde 3-phosphate <=> D-Ribose 5-phosphate + D-Xylulose 5-phosphate (R01641, EC 2.2.1.1). Catalysed by transketolase: BC1003_3395, BC1003_3396, BC1003_5444, BC1003_2968, BC1003_3712, BC1003_4377, BC1003_4378.
(7) Sedoheptulose 7-phosphate + D-Glyceraldehyde 3-phosphate <=> D-Erythrose 4-phosphate + D-Fructose 6-phosphate (R08575, EC 2.2.1.2). Catalysed by transaldolase: BC1003_1011.
(8) D-Erythrose 4-phosphate + D-Xylulose 5-phosphate <=> D-Fructose 6-phosphate + D-Glyceraldehyde 3-phosphate. D-Fructose 6-phosphate + D-Glyceraldehyde 3-phosphate <=> D-Erythrose 4-phosphate + D-Xylulose 5-phosphate (R01067, EC 2.2.1.1). Catalysed by transketolase: BC1003_3395, BC1003_3396, BC1003_5444, BC1003_2968, BC1003_3712, BC1003_4377, BC1003_4378.
(9) D-Fructose 6-phosphate <=> alpha-D-Glucose 6-phosphate. alpha-D-Glucose 6-phosphate <=> D-Fructose 6-phosphate (R13199, EC 5.3.1.9). Catalysed by glucose-6-phosphate isomerase: BC1003_1630.
(10) alpha-D-Glucose 6-phosphate <=> beta-D-Glucose 6-phosphate (R02739, EC 5.3.1.9). Catalysed by glucose-6-phosphate isomerase: BC1003_1630.

Entner-Doudoroff pathway, glucose-6P => glyceraldehyde-3P + pyruvate (module M00008, complete in this genome)
(1) beta-D-Glucose 6-phosphate => D-Glucono-1,5-lactone 6-phosphate. Reaction R02736 (BC1003_0886, BC1003_5730, BC1003_4793), as in step 1 of module M00004.
(2) D-Glucono-1,5-lactone 6-phosphate => 6-Phospho-D-gluconate. Reaction R02035 (BC1003_0885, BC1003_1025), as in step 2 of module M00004.
(3) 6-Phospho-D-gluconate => 2-Dehydro-3-deoxy-6-phospho-D-gluconate. 6-Phospho-D-gluconate <=> 2-Dehydro-3-deoxy-6-phospho-D-gluconate + H2O (R02036, EC 4.2.1.12). Catalysed by phosphogluconate dehydratase: BC1003_2950.
(4) 2-Dehydro-3-deoxy-6-phospho-D-gluconate <=> D-Glyceraldehyde 3-phosphate + Pyruvate (R05605, EC 4.1.2.14). Catalysed by 2-dehydro-3-deoxyphosphogluconate aldolase / (4S)-4-hydroxy-2-oxoglutarate aldolase: BC1003_2949.

Formaldehyde assimilation, ribulose monophosphate pathway (module M00345, partly present)
(1) D-Ribulose 5-phosphate + Formaldehyde <=> D-arabino-Hex-3-ulose 6-phosphate. Reaction R05338. No gene is listed for this step.
(2) D-arabino-Hex-3-ulose 6-phosphate <=> D-Fructose 6-phosphate. Reaction R05339. No gene is listed for this step.
(3) D-Fructose 6-phosphate => D-Fructose 1,6-bisphosphate. ATP + D-Fructose 6-phosphate <=> ADP + D-Fructose 1,6-bisphosphate (R00756, EC 2.7.1.11). Catalysed by 6-phosphofructokinase 2: BC1003_4739.
(4) D-Fructose 1,6-bisphosphate <=> D-Glyceraldehyde 3-phosphate. D-Fructose 1,6-bisphosphate <=> Glycerone phosphate + D-Glyceraldehyde 3-phosphate (R01068, EC 4.1.2.13). Catalysed by fructose-bisphosphate aldolase, class I: BC1003_3693; fructose-bisphosphate aldolase, class II: BC1003_5445, BC1003_2861.

Further reactions
D-Ribose 5-phosphate <=> 5-Phospho-alpha-D-ribose 1-diphosphate. ATP + D-Ribose 5-phosphate <=> AMP + 5-Phospho-alpha-D-ribose 1-diphosphate (R01049, EC 2.7.6.1). Catalysed by ribose-phosphate pyrophosphokinase: BC1003_0311, BC1003_4745.
2-Dehydro-3-deoxy-D-gluconate => 2-Dehydro-3-deoxy-6-phospho-D-gluconate. ATP + 2-Dehydro-3-deoxy-D-gluconate <=> ADP + 2-Dehydro-3-deoxy-6-phospho-D-gluconate (R01541, EC 2.7.1.45). Catalysed by 2-dehydro-3-deoxygluconokinase: BC1003_1873, BC1003_1561.
D-Xylulose 5-phosphate => D-Glyceraldehyde 3-phosphate. D-Xylulose 5-phosphate + Orthophosphate <=> Acetyl phosphate + D-Glyceraldehyde 3-phosphate + H2O (R01621, EC 4.1.2.9). Catalysed by xylulose-5-phosphate/fructose-6-phosphate phosphoketolase: BC1003_3685.
D-Fructose 1,6-bisphosphate => D-Fructose 6-phosphate. D-Fructose 1,6-bisphosphate + H2O <=> D-Fructose 6-phosphate + Orthophosphate (R00762, EC 3.1.3.11). Catalysed by fructose-1,6-bisphosphatase I / sedoheptulose-1,7-bisphosphatase: BC1003_5442; fructose-1,6-bisphosphatase I: BC1003_2666.
alpha-D-Glucose 6-phosphate <=> beta-D-Fructose 6-phosphate (R02740, EC 5.3.1.9). Catalysed by glucose-6-phosphate isomerase: BC1003_1630.
D-Gluconic acid => 6-Phospho-D-gluconate. ATP + D-Gluconic acid <=> ADP + 6-Phospho-D-gluconate (R01737, EC 2.7.1.12). Catalysed by gluconokinase: BC1003_2947.
D-Gluconic acid <=> 2-Keto-D-gluconic acid. D-Gluconic acid + NADP+ <=> 2-Keto-D-gluconic acid + NADPH + H+ (R01739, EC 1.1.1.215). Catalysed by glyoxylate/hydroxypyruvate/2-ketogluconate reductase: BC1003_1871, BC1003_2536.
D-Gluconic acid => 2-Keto-D-gluconic acid. D-Gluconic acid + FAD <=> 2-Keto-D-gluconic acid + FADH2 (R01741, EC 1.1.99.3). Catalysed by gluconate 2-dehydrogenase alpha chain: BC1003_5033; gluconate 2-dehydrogenase gamma chain: BC1003_5032.
D-Glucono-1,5-lactone => D-Gluconic acid. D-Glucono-1,5-lactone + H2O <=> D-Gluconic acid (R01519, EC 3.1.1.17). Catalysed by gluconolactonase: BC1003_3554, BC1003_5058, BC1003_5936.
D-Ribose <=> D-Ribose 5-phosphate. ATP + D-Ribose <=> ADP + D-Ribose 5-phosphate (R01051, EC 2.7.1.15). Catalysed by ribokinase: BC1003_1805, BC1003_1855.
alpha-D-Ribose 1-phosphate <=> D-Ribose 5-phosphate (R01057, EC 5.4.2.2). Catalysed by phosphomannomutase / phosphoglucomutase: BC1003_0802.
beta-D-Glucose <=> D-Glucono-1,5-lactone. beta-D-Glucose + NAD+ <=> D-Glucono-1,5-lactone + NADH + H+ (R01520, EC 1.1.1.47). Catalysed by glucose 1-dehydrogenase: BC1003_4892.
beta-D-Glucose <=> D-Glucono-1,5-lactone. beta-D-Glucose + NADP+ <=> D-Glucono-1,5-lactone + NADPH + H+ (R01521, EC 1.1.1.47). Catalysed by glucose 1-dehydrogenase: BC1003_4892.
2-Deoxy-D-ribose 5-phosphate <=> D-Glyceraldehyde 3-phosphate. 2-Deoxy-D-ribose 5-phosphate <=> D-Glyceraldehyde 3-phosphate + Acetaldehyde (R01066, EC 4.1.2.4). Catalysed by deoxyribose-phosphate aldolase: BC1003_1807.
Deoxyribose <=> 2-Deoxy-D-ribose 5-phosphate. 2-Deoxy-D-ribose 5-phosphate + ADP <=> Deoxyribose + ATP (R02750, EC 2.7.1.15). Catalysed by ribokinase: BC1003_1805, BC1003_1855.
D-Glucose => D-Glucono-1,5-lactone. D-Glucose + Ubiquinone <=> D-Glucono-1,5-lactone + Ubiquinol (R06620, EC 1.1.5.2). Catalysed by quinoprotein glucose dehydrogenase: BC1003_4047.
D-Ribose 1,5-bisphosphate => 5-Phospho-alpha-D-ribose 1-diphosphate. D-Ribose 1,5-bisphosphate + ATP <=> 5-Phospho-alpha-D-ribose 1-diphosphate + ADP (R06836, EC 2.7.4.23). Catalysed by ribose 1,5-bisphosphokinase: BC1003_4155.

Compounds on the reference map, across all species
Pyruvate; D-Glucose; D-Fructose 6-phosphate; D-Ribose 5-phosphate; D-Glyceraldehyde 3-phosphate; 5-Phospho-alpha-D-ribose 1-diphosphate; D-Ribose; 3-Phospho-D-glycerate; D-Glucono-1,5-lactone; D-Ribulose 5-phosphate; 2-Dehydro-3-deoxy-D-gluconate; beta-D-Glucose; D-Xylulose 5-phosphate; D-Gluconic acid; D-Glycerate; D-Erythrose 4-phosphate; 6-Phospho-D-gluconate; D-Fructose 1,6-bisphosphate; D-Glyceraldehyde; alpha-D-Ribose 1-phosphate; 2-Phospho-D-glycerate; alpha-D-Glucose 6-phosphate; 2-Deoxy-D-ribose 1-phosphate; 2-Deoxy-D-ribose 5-phosphate; D-Ribose 1,5-bisphosphate; beta-D-Glucose 6-phosphate; D-Ribulose 1,5-bisphosphate; 6-Phospho-2-dehydro-D-gluconate; D-Glucono-1,5-lactone 6-phosphate; Deoxyribose; Sedoheptulose; 2-Amino-2-deoxy-D-gluconate; 2-Dehydro-3-deoxy-6-phospho-D-gluconate; Sedoheptulose 7-phosphate; D-arabino-Hex-3-ulose 6-phosphate; 2-Keto-D-gluconic acid; D-Glucosaminate-6-phosphate

Modules complete in this genome
Pentose phosphate pathway (Pentose phosphate cycle) (M00004)
PRPP biosynthesis, ribose-5P => PRPP (M00005)
Pentose phosphate pathway, oxidative phase, glucose-6P => ribulose-5P (M00006)
Pentose phosphate pathway, non-oxidative phase, fructose-6P => ribose-5P (M00007)
Entner-Doudoroff pathway, glucose-6P => glyceraldehyde-3P + pyruvate (M00008)

Related pathways
Glycolysis / Gluconeogenesis; Pentose and glucuronate interconversions; Galactose metabolism; Purine metabolism; Pyrimidine metabolism; Histidine metabolism; Glyoxylate and dicarboxylate metabolism; Vitamin B6 metabolism
